Organism: Yersinia pestis
Category: Metabolite Pathway / Metabolic
Propagated by homology from SMP0653487

## Summary
The metabolism of 1-Acyl-sn-glycero-3-phosphoethanolamine compounds represents a tightly coordinated sequence of biosynthetic and degradative processes that connect lipid metabolism with central carbon pathways such as glycolysis. The pathway typically begins with the formation of glycerol 3-phosphate, generated through the NADPH-dependent reduction of dihydroxyacetone phosphate (DHAP) by glycerol-3-phosphate dehydrogenase, linking the lipid pathway to glycolytic intermediates. This glycerol 3-phosphate then serves as a foundational scaffold for phospholipid biosynthesis. In the first acylation step, glycerol-3-phosphate acyltransferase transfers an acyl group from a corresponding acyl-CoA (such as lauroyl-, myristoyl-, or palmitoyl-CoA) to the sn-1 position, producing a lysophosphatidic acid (LysoPA) species. A second acyl chain, typically unsaturated, is added at the sn-2 position by 1-acylglycerol-3-phosphate O-acyltransferase, forming a fully acylated phosphatidic acid (PA). This PA is then activated by CDP-diglyceride synthetase using cytidine triphosphate (CTP) to yield CDP-diacylglycerol (CDP-DG), a key intermediate in the biosynthesis of phospholipids. Through the action of phosphatidylserine synthase, L-serine is incorporated to form phosphatidylserine (PS), which is subsequently decarboxylated by phosphatidylserine decarboxylase to produce phosphatidylethanolamine (PE). This PE can then undergo N-acylation of its ethanolamine headgroup, catalyzed by phospholipase A1, which transfers an additional acyl group (often saturated) from an acyl-CoA to form 1-Acyl-sn-glycero-3-phosphoethanolamine (N-acyl-PE). At this point, the N-acyl-PE molecule may function as a membrane-associated signaling or structural lipid. However, it can also be routed back into central metabolism. Glycerophosphoryl diester phosphodiesterase hydrolyzes the compound to yield 1-acyl-sn-glycerol 3-phosphate, ethanolamine, and a proton. The liberated ethanolamine is further catabolized by ethanolamine ammonia-lyase, which converts it into acetaldehyde and ammonia. Acetaldehyde is then oxidized by acetaldehyde dehydrogenase in the presence of NAD⁺ and Coenzyme A to form acetyl-CoA, a core metabolic intermediate that feeds directly into the TCA cycle or glycolysis via the acetyl-CoA.

Pathway: 1-Acyl-sn-glycero-3-phosphoethanolamine (N-C16:0) metabolism (SMP0699174)